Sulfur metabolism in Desulfurococcus kamchatkensis (strain 1221n / DSM 18924)
Subsystem of Path2Models BMID000000141539, a genome-scale metabolic model of Desulfurococcus kamchatkensis (strain 1221n / DSM 18924). It holds 2 reactions and 4 genes.
The model assigns no subsystems; reactions are grouped by the KEGG pathway of their KEGG reaction, so a group may be only a fragment of its pathway. Arrows are two-way because the pipeline did not curate directions.

1. O3-acetyl-L-serine:hydrogen-sulfide 2-amino-2-carboxyethyltransferase (MNXR30965_i), EC 2.5.1.47, 2.5.1.49, 2.5.1.65, 4.2.99.8
   acetate + L-cysteine zwitterion <-> O-acetyl-L-serine zwitterion + hydrogen sulfide  (intracellular)
   Genes: DKAM_RS01790

2. adenosine 3',5'-bisphosphate,sulfite:oxidized-thioredoxin oxidoreductase (3'-phosphoadenosine-5'-phosphosulfate -forming) (MNXR4102_i), EC 1.8.4.8
   H(+) + thioredoxin disulfide + adenosine 3',5'-bisphosphate + HSO(3)(-) <-> thioredoxin + 3'-phosphoadenosine-5'-phosphosulfate  (intracellular)
   Genes: DKAM_RS05725 or MetaCyc_GHYH_992_MONOMER or MetaCyc_GHYH_1212_MONOMER